One subsystem of 1350_or_mb1_mdr_rdr_dp_mb2_lib_bz_fix (JorgeAEP/JorgeEspejel_MasterThesis), a genome-scale metabolic model of an organism or community that the file does not name: 31 reactions and 9 genes.
The model file names no subsystems; reactions are grouped by the subsystem or pathway that their identifiers have in BiGG, VMH, KEGG or MetaCyc, so a group may be only a fragment of its pathway.

- (S)-2-Acetolactate → 2-Oxo-3-hydroxyisovalerate in the cytosol. 2-Acetolactate methylmutase, encoded by PHODBB_00741.
- (R)-2,3-Dihydroxy-3-methylbutanoate + NADP+ ⇌ 2-Oxo-3-hydroxyisovalerate + H+ + NADPH in the cytosol. (R)-2,3-Dihydroxy-3-methylbutanoate:NADP+ oxidoreductase, encoded by PHODBB_00741.
- Gly asn L + H2O ⇌ L-Asparagine + Glycine in the cytosol. Aminopeptidase, encoded by PHODBB_02186.
- Gly asp L + H2O ⇌ L-Aspartate + Glycine in the cytosol. Aminopeptidase, encoded by PHODBB_02186.
- Ala L asp L + H2O ⇌ L-Alanine + L-Aspartate in the cytosol. Aminopeptidase, encoded by PHODBB_02186.
- L-Alanine + H2O + NAD+ → H+ + NADH + Ammonium + Pyruvate in the cytosol. L-alanine dehydrogenase (EC 1.4.1.1), encoded by PHODBB_01094 or PHODBB_03003. Rhea 18405, 18406; KEGG R00396; MetaNetX MNXR95687.
- Ala-Gln + H2O ⇌ L-Alanine + L-Glutamine in the cytosol. Aminopeptidase, encoded by PHODBB_02186.
- H+ + H2O + Met L ala L C8H16N2O3S ⇌ L-Alanine + L-Methionine in the cytosol. Aminopeptidase, encoded by PHODBB_02186.
- Ala-L-Thr-L + H2O ⇌ L-Alanine + L-Threonine in the cytosol. Aminopeptidase, encoded by PHODBB_02186.
- L-alanylglycine + H2O ⇌ L-Alanine + Glycine in the cytosol. Aminopeptidase, encoded by PHODBB_02186.
- Ala L glu L + H2O ⇌ L-Alanine + L-Glutamate in the cytosol. Aminopeptidase, encoded by PHODBB_02186.
- Ala-Leu + H2O ⇌ L-Alanine + L-Leucine in the cytosol. Aminopeptidase, encoded by PHODBB_02186.
- Ala-His + H2O ⇌ L-Alanine + L-Histidine in the cytosol. Aminopeptidase, encoded by PHODBB_02186.
- H2O + Gly-Leu ⇌ Glycine + L-Leucine in the cytosol. Gly-Leu aminopeptidase, encoded by PHODBB_02186.
- Gly-Gln + H2O ⇌ L-Glutamine + Glycine in the cytosol. Aminopeptidase, encoded by PHODBB_02186.
- Glyceraldehyde 3-phosphate + L-Glutamine + Alpha-D-Ribose 5-phosphate → L-Glutamate + 3 H2O + H+ + Pyridoxal 5'-phosphate + Phosphate in the cytosol. Pyridoxal-5-phosphate synthase, encoded by PHODBB_00463 and PHODBB_00464. MetaNetX MNXR103011.
- Gly glu L + H2O ⇌ L-Glutamate + Glycine in the cytosol. Aminopeptidase, encoded by PHODBB_02186.
- N2-Acetyl-L-ornithine + L-Glutamate ⇌ N-Acetyl-L-glutamate + Ornithine in the cytosol. Ornithine transacetylase (EC 2.3.1.35), encoded by PHODBB_03420. Rhea 15349, 15350; KEGG R02282; MetaNetX MNXR102221.
- Ornithine → Ammonium + L-Proline in the cytosol. Ornithine cyclodeaminase, encoded by PHODBB_02024.
- Gly-Met + H2O ⇌ Glycine + L-Methionine in the cytosol. Aminopeptidase, encoded by PHODBB_02186.
- H2O + Gly-Cys ⇌ L-Cysteine + Glycine in the cytosol. Gly-Cys aminopeptidase, encoded by PHODBB_02186.
- H2O + Gly-Phe ⇌ Glycine + L-Phenylalanine in the cytosol. Gly-Phe aminopeptidase, encoded by PHODBB_02186.
- H2O + Gly-Tyr ⇌ Glycine + L-Tyrosine in the cytosol. Gly-Try aminopeptidase, encoded by PHODBB_02186.
- H2O + L-Threonine O-3-phosphate ⇌ Phosphate + L-Threonine in the cytosol. Phospho-threonine phosphatase, no gene assigned.
- H2O + Gly pro L C7H12N2O3 → Glycine + H+ + L-Proline in the cytosol. Aminopeptidase, encoded by PHODBB_02186.
- H2O + Proline-histidine-glutamine tripeptide → L-Glutamate + L-Histidine + L-Proline in the cytosol. Aminopeptidase, encoded by PHODBB_02186.
- H2O + Lysine-glutamine-glycine tripeptide → L-Glutamate + Glycine + L-Lysine in the cytosol. Aminopeptidase, encoded by PHODBB_02186.
- Glycine-glycine-glutamine tripeptide + H2O → L-Glutamine + 2 Glycine in the cytosol. Aminopeptidase, encoded by PHODBB_02186.
- H2O + Serine-glutamine-glycine tripeptide → L-Glutamate + Glycine + L-Serine in the cytosol. Aminopeptidase, encoded by PHODBB_02186.
- H2O + Adenosine 3',5'-bisphosphate → AMP + Phosphate in the cytosol. 3',5'-bisphosphate nucleotidase, no gene assigned.
- L-Glutamate 5-semialdehyde + H2O + NAD+ → L-Glutamate + 2 H+ + NADH in the cytosol. PUTA3 (EC 1.2.1.88, 1.5.1.12), encoded by PHODBB_02466. Rhea 30235, 30236; KEGG R00245; MetaNetX MNXR103352.

Genes: PHODBB_00741, PHODBB_01094, PHODBB_03003, PHODBB_02186, PHODBB_02024, PHODBB_03420, PHODBB_00463, PHODBB_00464, PHODBB_02466

Subsystem: Amino Acid Metabolism